AGORA2 Staphylococcus aureus M0029: Aminosugar metabolism
Organism: Staphylococcus aureus M0029
13 reactions and 16 genes.

- N-acetylneuraminate -> N-acetyl-D-mannosamine + Pyruvate in the cytosol. N-Acetylneuraminate lyase (EC 4.1.3.3), encoded by SWE_RS16725. Rhea 23299; KEGG R01811; MetaNetX MNXR95296.
- N-acetyl-D-mannosamine + ATP -> N-acetyl-D-mannosamine 6-phosphate(2-) + ADP + H+ in the cytosol. N-Acetyl-D-Mannosamine Kinase (EC 2.7.1.60), encoded by SWE_RS16730. Rhea 25256; KEGG R02705; MetaNetX MNXR95805.
- N-acetyl-D-mannosamine 6-phosphate(2-) <-> N-acetyl-D-glucosamine 6-phosphate(2-) in the cytosol. N-acetylmannosamine 6-phosphate epimerase (EC 5.1.3.9), encoded by SWE_RS16740. MetaNetX MNXR81674.
- N-acetyl-D-glucosamine 6-phosphate(2-) + H2O -> Acetate + D-Glucosamine 6-phosphate in the cytosol. N-Acetylglucosamine-6-Phosphate Deacetylase (EC 3.5.1.25), encoded by SWE_RS05055. Rhea 22939; KEGG R02059; MetaNetX MNXR95528.
- D-Glucosamine 6-phosphate + H2O -> D-Fructose 6-phosphate + Ammonium in the cytosol. Glucosamine-6-Phosphate Deaminase (EC 3.5.99.6), encoded by SWE_RS04410. Rhea 12175; KEGG R00765; MetaNetX MNXR99905.
- D-Fructose 6-phosphate + L-glutamine -> D-Glucosamine 6-phosphate + L-glutamate in the cytosol. Glutamine-Fructose-6-Phosphate Transaminase (EC 2.6.1.16), encoded by 1157005.3.1583.peg. MetaNetX MNXR100107.
- H2O + UDP-N-acetyl-alpha-D-glucosamine(2-) <-> N-acetyl-D-mannosamine + H+ + UDP in the cytosol. UDP-N-acetyl-D-glucosamine 2-epimerase (Hydrolysis) (EC 3.2.1.183, 5.1.3.14, 5.1.3.7), encoded by SWE_RS11930 or SWE_RS15940 or SWE_RS15985. KEGG R00414; MetaNetX MNXR105025.
- N-Acetyl-D-glucosamine 1-phosphate + H+ + UTP -> Diphosphate + UDP-N-acetyl-alpha-D-glucosamine(2-) in the cytosol. UDP-N-Acetylglucosamine Diphosphorylase (EC 2.7.7.23), encoded by 1157005.3.2662_5_4.peg. MetaNetX MNXR105033.
- UDP-N-acetyl-alpha-D-glucosamine(2-) <-> UDP-N-acetyl-D-mannosamine in the cytosol. UDP-N-acetylglucosamine 2-epimerase (EC 5.1.3.14), encoded by SWE_RS15985 or SWE_RS15940 or SWE_RS11930. MetaNetX MNXR55976.
- UDP-N-acetyl-D-mannosamine + Undecaprenyl diphospho N-acetyl-glucosamine <-> N-Acetyl-beta-D-mannosaminyl-1,4-N-acetyl-D- glucosaminyldiphosphoundecaprenol + H+ + UDP in the cytosol. beta-1,4-N-acetylmannosaminyltransferase (EC 2.4.1.187), encoded by SWE_RS04735. MetaNetX MNXR71097.
- H2O + 2 NAD+ + UDP-N-acetyl-D-mannosamine -> 3 H+ + 2 NADH + UDP-N-acetyl-D-mannosaminouronate in the cytosol. UDP-N-acetyl-D-mannosamine oxidoreductase (EC 1.1.1.336), encoded by SWE_RS15980. MetaNetX MNXR55975.
- UDP-N-acetyl-alpha-D-glucosamine(2-) <-> UDP-N-acetyl-D-galactosamine(2-) in the cytosol. UDP-N-Acetylglucosamine 4-Epimerase (EC 5.1.3.7), encoded by SWE_RS15975 or SWE_RS15800. MetaNetX MNXR55978.
- Phosphoenolpyruvate + UDP-N-acetyl-alpha-D-glucosamine(2-) <-> phosphate + UDP-N-acetyl-3-O-(1-carboxyvinyl)-D-glucosamine in the cytosol. UDP-N-acetylglucosamine 1-carboxyvinyltransferase (EC 2.5.1.7), encoded by SWE_RS11995 or SWE_RS11875. MetaNetX MNXR55980.

Genes: SWE_RS16725, SWE_RS05055, SWE_RS16740, SWE_RS16730, SWE_RS04410, 1157005.3.1583.peg, SWE_RS04735, SWE_RS15980, SWE_RS15985, SWE_RS15940, SWE_RS11930, SWE_RS15975, SWE_RS15800, SWE_RS11995, SWE_RS11875, 1157005.3.2662_5_4.peg